Glycolysis / Gluconeogenesis in an organism or community that the file does not name
Subsystem of GCF_964252455.1 (pascalaldo/bigg_models_data), a genome-scale metabolic model of an organism or community that the file does not name. It holds 25 reactions and 39 genes.
The model file names no subsystems; reactions are grouped by the subsystem or pathway that their identifiers have in BiGG, VMH, KEGG or MetaCyc, so a group may be only a fragment of its pathway.

reaction | equation | compartment | EC | gene rule | PMID
6PHBG: 6-phospho-beta-glucosidase | H2O + Salicin 6-phosphate <=> 2-(Hydroxymethyl)phenol + D-Glucose 6-phosphate | cytosol | 3.2.1.86 | CLOINNGCF_964252455_03815 | -
G6PP: Glucose-6-phosphate phosphatase | D-Glucose 6-phosphate + H2O => D-Glucose + Phosphate | cytosol | 3.1.3.58, 3.1.3.9 | CLOINNGCF_964252455_06195 or CLOINNGCF_964252455_07105 or CLOINNGCF_964252455_08205 or CLOINNGCF_964252455_09480 | -
GALM1: Aldose 1-epimerase (glucose) | D-Glucose (glc__bD_c) <=> D-Glucose (glc__D_c) | cytosol | - | CLOINNGCF_964252455_15725 | -
GalMr_2 | Alpha D-glucose <=> D-Glucose | cytosol | - | CLOINNGCF_964252455_11820 | -
HEX1: Hexokinase (D-glucose:ATP) | ATP + D-Glucose => ADP + D-Glucose 6-phosphate + H+ | cytosol | 2.7.1.1, 2.7.1.2 | CLOINNGCF_964252455_06795 or CLOINNGCF_964252455_09560 | -
PGI: Glucose-6-phosphate isomerase | D-Glucose 6-phosphate <=> D-Fructose 6-phosphate | cytosol | 5.3.1.9 | CLOINNGCF_964252455_02575 or CLOINNGCF_964252455_15925 | -
G6PI3: Glucose 6 phosphate isomerase | Beta D glucose 6 phosphate <=> D-Fructose 6-phosphate | cytosol | 5.3.1.9 | CLOINNGCF_964252455_02575 | -
PFK: Phosphofructokinase | ATP + D-Fructose 6-phosphate => ADP + D-Fructose 1,6-bisphosphate + H+ | cytosol | 2.7.1.11 | CLOINNGCF_964252455_06730 or CLOINNGCF_964252455_09790 | -
FBA: Fructose-bisphosphate aldolase | D-Fructose 1,6-bisphosphate <=> Dihydroxyacetone phosphate + Glyceraldehyde 3-phosphate | cytosol | 4.1.2.13 | CLOINNGCF_964252455_03685 or CLOINNGCF_964252455_07430 or CLOINNGCF_964252455_07600 or CLOINNGCF_964252455_08860 or CLOINNGCF_964252455_10790 or CLOINNGCF_964252455_14595 or CLOINNGCF_964252455_14650 or CLOINNGCF_964252455_15535 | -
TPI: Triose-phosphate isomerase | Dihydroxyacetone phosphate <=> Glyceraldehyde 3-phosphate | cytosol | 5.3.1.1 | CLOINNGCF_964252455_14385 or CLOINNGCF_964252455_14390 | -
GAPD: Glyceraldehyde-3-phosphate dehydrogenase | Glyceraldehyde 3-phosphate + NAD+ + Phosphate <=> 3-Phospho-D-glyceroyl phosphate + H+ + NADH | cytosol | 1.2.1.12, 1.2.1.59 | CLOINNGCF_964252455_18110 | -
GAPDi_nadp: Glyceraldehyde-3-phosphate dehydrogenase (NAD(P)+) (phosphorylating) | 3-Phospho-D-glyceroyl phosphate + H+ + NADPH => Glyceraldehyde 3-phosphate + NADP+ + Phosphate | cytosol | 1.2.1.13, 1.2.1.59 | CLOINNGCF_964252455_18110 | -
PGK: Phosphoglycerate kinase | 3-Phospho-D-glycerate + ATP <=> 3-Phospho-D-glyceroyl phosphate + ADP | cytosol | 2.7.2.3 | CLOINNGCF_964252455_14385 | -
FBP: Fructose-bisphosphatase | D-Fructose 1,6-bisphosphate + H2O => D-Fructose 6-phosphate + Phosphate | cytosol | 3.1.3.11 | CLOINNGCF_964252455_11795 | -
PGI1c: Glucose-6-phosphateisomerase,glycosome | Alpha-D-glucose 6 phosphate <=> D-Fructose 6-phosphate | cytosol | - | CLOINNGCF_964252455_02575 | -
ENO: Enolase | D-Glycerate 2-phosphate <=> H2O + Phosphoenolpyruvate | cytosol | 4.2.1.11 | CLOINNGCF_964252455_18170 | -
PYK: Pyruvate kinase | ADP + H+ + Phosphoenolpyruvate => ATP + Pyruvate | cytosol | 2.7.1.40 | CLOINNGCF_964252455_01295 or CLOINNGCF_964252455_06735 | -
LDH_L: L-lactate dehydrogenase | L-Lactate + NAD+ <=> H+ + NADH + Pyruvate | cytosol | 1.1.1.27 | CLOINNGCF_964252455_04245 | -
POR_syn: Pyruvate-ferredoxin oxidoreductase | CoA + 2 Oxidized ferredoxin + Pyruvate => Acetyl-CoA + CO2 + 2 Reduced ferredoxin + H+ | cytosol | 1.2.7.1, 1.2.7.11 | CLOINNGCF_964252455_11690 | -
G1PP: Glucose-1-phosphatase | D-Glucose 1-phosphate + H2O => D-Glucose + Phosphate | cytosol | 3.1.3.10 | CLOINNGCF_964252455_08205 or CLOINNGCF_964252455_11795 or CLOINNGCF_964252455_14195 | -
GLGC: Glucose-1-phosphate adenylyltransferase | ATP + D-Glucose 1-phosphate + H+ => ADPglucose + Diphosphate | cytosol | 2.7.7.27 | CLOINNGCF_964252455_08975 or CLOINNGCF_964252455_08980 or CLOINNGCF_964252455_13155 or (CLOINNGCF_964252455_08975 and CLOINNGCF_964252455_08980) | -
GLUKA_1: Glucokinase/hexokinase (glc-A) | ATP + Alpha D-glucose => ADP + Alpha-D-glucose 6 phosphate + H+ | cytosol | - | CLOINNGCF_964252455_09560 | -
PGM: Phosphoglycerate mutase | D-Glycerate 2-phosphate <=> 3-Phospho-D-glycerate | cytosol | 5.4.2.1, 5.4.2.11, 5.4.2.12 | CLOINNGCF_964252455_02395 or CLOINNGCF_964252455_06435 or CLOINNGCF_964252455_07545 or CLOINNGCF_964252455_09600 | -
GLBRAN2: 1,4-alpha-glucan branching enzyme (glycogen -> bglycogen) | Glycogen C6H10O5 => Branching glycogen | cytosol | 2.4.1.18 | CLOINNGCF_964252455_14925 | -
GLDBRAN2: Glycogen debranching enzyme (bglycogen -> glycogen) | Branching glycogen => Glycogen C6H10O5 | cytosol | 2.4.1.18 | - | -

Genes: CLOINNGCF_964252455_03815, CLOINNGCF_964252455_18170, CLOINNGCF_964252455_03685, CLOINNGCF_964252455_07430, CLOINNGCF_964252455_07600, CLOINNGCF_964252455_08860, CLOINNGCF_964252455_10790, CLOINNGCF_964252455_14595, CLOINNGCF_964252455_14650, CLOINNGCF_964252455_15535, CLOINNGCF_964252455_11795, CLOINNGCF_964252455_08205, CLOINNGCF_964252455_14195, CLOINNGCF_964252455_02575, CLOINNGCF_964252455_06195, CLOINNGCF_964252455_07105, CLOINNGCF_964252455_09480, CLOINNGCF_964252455_15725, CLOINNGCF_964252455_18110, CLOINNGCF_964252455_14925, CLOINNGCF_964252455_08975, CLOINNGCF_964252455_08980, CLOINNGCF_964252455_13155, CLOINNGCF_964252455_09560, CLOINNGCF_964252455_11820, CLOINNGCF_964252455_06795, CLOINNGCF_964252455_04245, CLOINNGCF_964252455_06730, CLOINNGCF_964252455_09790, CLOINNGCF_964252455_15925, CLOINNGCF_964252455_14385, CLOINNGCF_964252455_02395, CLOINNGCF_964252455_06435, CLOINNGCF_964252455_07545, CLOINNGCF_964252455_09600, CLOINNGCF_964252455_11690, CLOINNGCF_964252455_01295, CLOINNGCF_964252455_06735, CLOINNGCF_964252455_14390